One subsystem of AGORA 1.03 Methanobrevibacter ruminantium M1, a genome-scale metabolic model of Methanobrevibacter ruminantium M1: 30 reactions and 20 genes.

1. adenosylcobyric acid synthase (glutamine-hydrolysing), EC 6.3.5.10
   Adenosyl cobyrinate diamide + 4 ATP + 4 L-glutamine + 4 H2O → adenosyl-cobyric acid + 4 ADP + 4 L-glutamate(1-) + 4 H+ + 4 phosphate  (cytosol)
   Genes: g.224117.CDS.1850

2. adenosylcobinamide amidohydrolase
   adenosyl-cobyric acid + 1-Aminopropan-2-ol ⇌ Adenosyl cobinamide + H2O  (cytosol)
   Genes: g.224117.CDS.1165

3. Adenosyl cobinamide kinase, EC 2.7.1.156
   Adenosyl cobinamide + ATP → Adenosyl cobinamide phosphate + ADP + H+  (cytosol)
   Genes: unknown gene

4. Adenosyl cobinamide phosphate guanyltransferase, EC 2.7.7.62
   Adenosyl cobinamide phosphate + GTP + H+ → Adenosine-GDP-cobinamide + Diphosphate  (cytosol)
   Genes: unknown gene

5. Adenosylcobalamin 5-phosphate synthase, EC 2.7.8.26
   Adenosine-GDP-cobinamide + N1-(alpha-D-ribosyl)-5,6-dimethylbenzimidazole → Adenosylcobalamin + GMP + H+  (cytosol)
   Genes: g.224117.CDS.1509

6. Cobinamide adenyltransferase, EC 2.5.1.17
   ATP + Cobinamide + H+ ⇌ Adenosyl cobinamide + triphosphate(5-)  (cytosol)
   Genes: unknown gene

7. adenosylcobinamide-phosphate synthase, EC 6.3.1.10
   adenosyl-cobyric acid + 1-Aminopropan-2-ol + ATP → Adenosyl cobinamide + ADP + H+ + phosphate  (cytosol)
   Genes: g.224117.CDS.2189

8. adenosylcobinamide-phosphate synthase, EC 6.3.1.10
   adenosyl-cobyric acid + D-1-Aminopropan-2-ol O-phosphate + ATP → Adenosyl cobinamide phosphate + ADP + H+ + phosphate  (cytosol)
   Genes: g.224117.CDS.2189

9. precorrin-3B C17-methyltransferase, EC 2.1.1.131
   S-Adenosyl-L-methionine + Precorrin 3B → S-Adenosyl-L-homocysteine + 3 H+ + Precorrin 4  (cytosol)
   Genes: g.224117.CDS.106

10. S adenosyl L methionine precorrin 1 C methyltransferase
   S-Adenosyl-L-methionine + Precorrin 1 ⇌ S-Adenosyl-L-homocysteine + dihydrosirohydrochlorin  (cytosol)
   Genes: g.224117.CDS.1572

11. S adenosyl L methionine uroporphyrinogen III C methyltransferase
   S-Adenosyl-L-methionine + Uroporphyrinogen III ⇌ S-Adenosyl-L-homocysteine + H+ + Precorrin 1  (cytosol)
   Genes: g.224117.CDS.1572

12. precorrin-2 C20-methyltransferase, EC 2.1.1.130
   S-Adenosyl-L-methionine + dihydrosirohydrochlorin → S-Adenosyl-L-homocysteine + H+ + Precorrin 3 A  (cytosol)
   Genes: g.224117.CDS.114

13. precorrin-4 C11-methyltransferase, EC 2.1.1.133
   S-Adenosyl-L-methionine + Precorrin 4 → S-Adenosyl-L-homocysteine + H+ + Precorrin 5  (cytosol)
   Genes: g.224117.CDS.295

14. precorrin-6A reductase, EC 1.3.1.54
   H+ + NADPH + Precorrin 6A → NADP+ + Precorrin 6B  (cytosol)
   Genes: g.224117.CDS.961

15. precorrin-6Y C5,15-methyltransferase (decarboxylating), EC 2.1.1.132
   2 S-Adenosyl-L-methionine + Precorrin 6B → 2 S-Adenosyl-L-homocysteine + CO2 + 2 H+ + Precorrin 8  (cytosol)
   Genes: g.224117.CDS.1740 or g.224117.CDS.798

16. precorrin-8X methylmutase, EC 5.4.99.61
   H+ + Precorrin 8 → Hydrogenobyrinate  (cytosol)
   Genes: g.224117.CDS.538

17. Hydrogenobyrinate  <=> Hydrogenobyrinate a,c diamide
   2 ATP + 2 L-glutamine + H2O + Hydrogenobyrinate → 2 ADP + 2 L-glutamate(1-) + H+ + Hydrogenobyrinate a,c diamide + Diphosphate  (cytosol)
   Genes: g.224117.CDS.666 or g.224117.CDS.2181

18. alpha-ribazole 5-phosphate phosphatase, EC 3.1.3.73
   N1-(5-Phospho-alpha-D-ribosyl)-5,6-dimethylbenzimidazole + H2O → phosphate + N1-(alpha-D-ribosyl)-5,6-dimethylbenzimidazole  (cytosol)
   Genes: unknown gene

19. sirohydrochlorin cobaltochelatase, irreversible
   Co2+ + sirohydrochlorin → cobalt-precorrin 2 + H+  (cytosol)
   Genes: g.224117.CDS.2143 or g.224117.CDS.419

20. precorrin-2 C20-methyltransferase, EC 2.1.1.151
   S-Adenosyl-L-methionine + cobalt-precorrin 2 → S-Adenosyl-L-homocysteine + cobalt-precorrin 3 + H+  (cytosol)
   Genes: g.224117.CDS.114

21. precorrin-3B C17-methyltransferase, EC 2.1.1.131
   S-Adenosyl-L-methionine + cobalt-precorrin 3 → S-Adenosyl-L-homocysteine + cobalt-precorrin 4  (cytosol)
   Genes: g.224117.CDS.106

22. precorrin-4 C11-methyltransferase, EC 2.1.1.133
   S-Adenosyl-L-methionine + cobalt-precorrin 4 → S-Adenosyl-L-homocysteine + cobalt-precorrin 5 + H+  (cytosol)
   Genes: g.224117.CDS.295

23. Precorrin-5 C1-methyltransferase, step 1
   cobalt-precorrin 5 + H2O → acetaldehyde + Cobalt-precorrin-5b + H+  (cytosol)
   Genes: g.224117.CDS.243

24. Precorrin-5 C1-methyltransferase, step 2
   S-Adenosyl-L-methionine + Cobalt-precorrin-5b → S-Adenosyl-L-homocysteine + cobalt-precorrin 6  (cytosol)
   Genes: g.224117.CDS.772

25. precorrin-6A reductase, EC 1.3.1.54
   cobalt-precorrin 6 + H+ + NADPH → cobalt-dihydro-precorrin 6 + NADP+  (cytosol)
   Genes: g.224117.CDS.961

26. precorrin-6Y C5,15-methyltransferase (decarboxylating), EC 2.1.1.132
   2 S-Adenosyl-L-methionine + cobalt-dihydro-precorrin 6 → 2 S-Adenosyl-L-homocysteine + CO2 + cobalt-precorrin 8 + H+  (cytosol)
   Genes: g.224117.CDS.798 or g.224117.CDS.1740

27. precorrin-8X methylmutase, EC 5.4.99.60
   cobalt-precorrin 8 ⇌ Cobyrinate  (cytosol)
   Genes: g.224117.CDS.538

28. Cob(II)yrinate a,c-diamide synthase (glutamine-hydrolysing)
   2 ATP + Cobyrinate + 2 L-glutamine + H2O → 2 ADP + Cob(II)yrinate a,c diamide + 2 L-glutamate(1-) + H+ + Diphosphate  (cytosol)
   Genes: g.224117.CDS.666 or g.224117.CDS.2181

29. sirohydrochlorin ferrochelatase, EC 4.99.1.4
   Fe2+ + sirohydrochlorin → 3 H+ + Siroheme  (cytosol)
   Genes: g.224117.CDS.1750

30. threonine-phosphate decarboxylase
   H+ + L-Threonine O-3-phosphate → D-1-Aminopropan-2-ol O-phosphate + CO2  (cytosol)
   Genes: g.224117.CDS.2122

Subsystem: Vitamin B12 metabolism